One subsystem of Path2Models BMID000000141168, a genome-scale metabolic model of Acidithiobacillus caldus (strain SM-1): 7 reactions and 7 genes.
The model assigns no subsystems; reactions are grouped by the KEGG pathway of their KEGG reaction, so a group may be only a fragment of its pathway. Arrows are two-way because the pipeline did not curate directions.

reaction | equation | compartment | EC | gene rule | PMID
O3-acetyl-L-serine:hydrogen-sulfide 2-amino-2-carboxyethyltransferase | acetate + L-cysteine zwitterion ⇌ O-acetyl-L-serine zwitterion + hydrogen sulfide | intracellular | 2.5.1.47, 2.5.1.49, 2.5.1.65, 4.2.99.8 | cysM or MetaCyc_GJBS_249_MONOMER | -
acetyl-CoA:L-serine O-acetyltransferase | CoA + O-acetyl-L-serine zwitterion ⇌ acetyl-CoA(4-) + L-serine | intracellular | 2.3.1.30 | cysE or MetaCyc_GJBS_839_MONOMER | -
O4-succinyl-L-homoserine:hydrogen sulfide S-(3-amino-3-carboxypropyl)transferase | O-succinyl-L-homoserinate(1-) + hydrogen sulfide ⇌ homocysteine zwitterion + succinate(2-) | intracellular | 2.5.1.-, 2.5.1.48, 4.2.99.9 | ATC_RS10835 | -
ATP:adenylylsulfate 3'-phosphotransferase | H(+) + 3'-phosphoadenosine-5'-phosphosulfate + ADP ⇌ adenosine 5'-phosphosulfate + ATP | intracellular | 2.7.1.25 | MetaCyc_GJBS_2241_MONOMER | -
ATP:sulfate adenylyltransferase | H(+) + ATP + sulfate ⇌ diphosphate(3-) + adenosine 5'-phosphosulfate | intracellular | 2.7.7.4 | cysC or MetaCyc_GJBS_2241_MONOMER | -
ADP:sulfate adenylyltransferase | H(+) + sulfate + ADP ⇌ adenosine 5'-phosphosulfate + phosphate | intracellular | 2.7.7.5 | cysC | -
Adenylylsulfate sulfohydrolase | H2O + adenosine 5'-phosphosulfate ⇌ 2 H(+) + AMP + sulfate | intracellular | 3.6.2.1 | cysC | -

Subsystem: Sulfur metabolism